Cardiolipin Biosynthesis CL(15:0/a-15:0/i-17:0/i-21:0) (SMP0663072)

Organism: Rattus norvegicus
Category: Metabolite Pathway / Metabolic
Propagated by homology from SMP0222560

Summary
Cardiolipin (CL) is an important component of the inner mitochondrial membrane where it constitutes about 20% of the total lipid composition. It is essential for the optimal function of numerous enzymes that are involved in mitochondrial energy metabolism (Wikipedia). Cardiolipin biosynthesis occurs mainly in the mitochondria, but there also exists an alternative synthesis route for CDP-diacylglycerol that takes place in the endoplasmic reticulum. This second route may supplement this pathway. All membrane-localized enzymes are coloured dark green in the image. First, dihydroxyacetone phosphate (or glycerone phosphate) from glycolysis is used by the cytosolic enzyme glycerol-3-phosphate dehydrogenase [NAD(+)] to synthesize sn-glycerol 3-phosphate. Second, the mitochondrial outer membrane enzyme glycerol-3-phosphate acyltransferase esterifies an acyl-group to the sn-1 position of sn-glycerol 3-phosphate to form 1-acyl-sn-glycerol 3-phosphate (lysophosphatidic acid or LPA). Third, the enzyme 1-acyl-sn-glycerol-3-phosphate acyltransferase converts LPA into phosphatidic acid (PA or 1,2-diacyl-sn-glycerol 3-phosphate) by esterifying an acyl-group to the sn-2 position of the glycerol backbone. PA is then transferred to the inner mitochondrial membrane to continue cardiolipin synthesis. Fourth, magnesium-dependent phosphatidate cytidylyltransferase catalyzes the conversion of PA into CDP-diacylglycerol. Fifth, CDP-diacylglycerol--glycerol-3-phosphate 3-phosphatidyltransferase synthesizes phosphatidylglycerophosphate (PGP). Sixth, phosphatidylglycerophosphatase and protein-tyrosine phosphatase dephosphorylates PGP to form phosphatidylglycerol (PG). Last, cardiolipin synthase catalyzes the synthesis of cardiolipin by transferring a phosphatidyl group from a second CDP-diacylglycerol to PG. It requires a divalent metal cation cofactor.

References
PMID 15057822, PMID 22673903, PMID 15489334, PMID 15632090